One subsystem of 498718.3 (emmamglass/ProbioticsAndWomensHealth), a genome-scale metabolic model of Slackia equolifaciens: 11 reactions and 11 genes.
The model file names no subsystems; reactions are grouped by the subsystem or pathway that their identifiers have in BiGG, VMH, KEGG or MetaCyc, so a group may be only a fragment of its pathway.
Gene identifiers with a prefix, such as ppg:PputGB1_4200, appear to be sequence matches in KEGG and can belong to other species.

- 4-Hydroxybenzoyl-CoA + H2O → 4-Hydroxybenzoate + CoA + H+ in the cytosol. 4-Hydroxybenzoyl-CoA hydrolase (EC 3.1.2.23), encoded by ppg:PputGB1_4200.
- Isochorismate + 2-Oxoglutarate + H+ → 2-Succinyl-5-enolpyruvyl-6-hydroxy-3-cyclohexene-1-carboxylate + CO2 in the cytosol. Sephchc Synthase (EC 2.2.1.9), encoded by tpi:TREPR_2540.
- L-Tyrosine + 2-Oxoglutarate ⇌ L-Glutamate + p-hydroxyphenylpyruvate in the cytosol. Tyrosine Transaminase (EC 2.6.1.1, 2.6.1.5, 2.6.1.57), encoded by mhw:ACT01_02120 or shi:Shel_01850 or caer:CSV91_06650 or mdv:C5Q96_00430.
- 2-Polyprenyl-6-methoxy-1,4-benzoquinone + S-Adenosyl-L-methionine ⇌ 2-Polyprenyl-3-methyl-6-methoxy-1,4-benzoquinone + S-Adenosyl-homocysteine + H+ in the cytosol. R08774 (EC 2.1.1.201), encoded by shi:Shel_01520.
- 2dmmq7 + S-Adenosyl-L-methionine ⇌ S-Adenosyl-homocysteine + H+ + mql7 in the cytosol. S-Adenosyl-L-Methione:Demethylmenaquinone Methyltransferase (EC 2.1.1.163), encoded by shi:Shel_01520.
- Demethylmenaquinol + S-Adenosyl-L-methionine ⇌ S-Adenosyl-homocysteine + H+ + Menaquinol in the cytosol. S-adenosyl-L-methione:demethylmenaquinol methyltransferase (EC 2.1.1.163), encoded by shi:Shel_01520.
- NADH + H+ + mql7 ⇌ NAD + Menaquinol in the cytosol. Nadh:Menaquinone Oxidoreductase (EC 1.6.5.2), encoded by dat:HRM2_16600 or dgi:Desgi_2643.
- 2-Octaprenyl-6-methoxy-1,4-benzoquinone + S-Adenosyl-L-methionine → 2-Octaprenyl-3-methyl-6-methoxy-1,4-benzoquinone + S-Adenosyl-homocysteine + H+ in the cytosol. rxn03397_c (EC 2.1.1.201), encoded by shi:Shel_01520.
- 1,4-Dihydroxy-2-naphthoyl-CoA + H2O → 1-4-Dihydroxy-2-naphthoate + CoA + H+ in the cytosol. 1,4-dihydroxy-2-naphthoyl-CoA hydrolase (EC 3.1.2.28), encoded by lcy:LC20004_00770.
- 1-4-Dihydroxy-2-naphthoate + Phytyl diphosphate → Demethylphylloquinone + CO2 + PPi + 2 H+ in the cytosol. rxn04673 (EC 2.5.1.-), encoded by ele:Elen_1594.
- Demethylphylloquinone + S-Adenosyl-L-methionine → Vitamin K1 + S-Adenosyl-homocysteine + H+ in the cytosol. rxn04674 (EC 2.1.1.163), encoded by shi:Shel_01520.

Subsystem: Ubiquinone and other terpenoid-quinone biosynthesis